Valine, leucine and isoleucine degradation in an organism or community that the file does not name
Subsystem of Mergem of model_cgriseus translated to metanetx (mergem v1.1.0) (natJimenez/eukaryo_methods), a genome-scale metabolic model of an organism or community that the file does not name. It holds 65 reactions and 59 genes.
The model file names no subsystems; reactions are grouped by the subsystem or pathway that their identifiers have in BiGG, VMH, KEGG or MetaCyc, so a group may be only a fragment of its pathway.

1. (S)-2-Methylbutanoyl-CoA + Acceptor <=> 2-Methylbut-2-enoyl-CoA + Reduced acceptor, EC 1.3.8.5, 1.3.8.1, 1.3.8.7
   (S)-2-Methylbutanoyl-CoA + Acceptor ⇌ 2-Methylbut-2-enoyl-CoA + Reduced acceptor  (cytoplasmic)
   Genes: I79_001096 or EGW10501_1 or EGW00611_1 or EGW10595_1 or EGV93594_1 or EGW07432_1 or EGW14858_1 or EGV93057_1 or EGV93918_1

2. 2-Methylpropanoyl-CoA + Acceptor <=> 2-Methylprop-2-enoyl-CoA + Reduced acceptor, EC 1.3.8.5, 1.3.8.1, 1.3.8.7
   2-Methylpropanoyl-CoA + Acceptor ⇌ 2-Methylprop-2-enoyl-CoA + Reduced acceptor  (cytoplasmic)
   Genes: EGV93057_1 or I79_001096 or EGW07432_1 or EGV93918_1 or EGW14858_1 or EGV93594_1 or EGW10501_1 or EGW00611_1 or EGW10595_1

3. 2-Methylprop-2-enoyl-CoA + H2O <=> (S)-3-Hydroxyisobutyryl-CoA
   2-Methylprop-2-enoyl-CoA + H2O ⇌ (S)-3-Hydroxyisobutyryl-CoA  (cytoplasmic)

4. (S)-3-Hydroxyisobutyryl-CoA + H2O <=> CoA + (S)-3-Hydroxyisobutyrate, EC 3.1.2.4
   (S)-3-Hydroxyisobutyryl-CoA + H2O ⇌ (S)-3-Hydroxyisobutyrate + CoA  (cytoplasmic)
   Genes: EGW14481_1

5. (S)-3-Hydroxyisobutyrate + NAD+ <=> (S)-Methylmalonate semialdehyde + NADH + H+, EC 1.1.1.31
   (S)-3-Hydroxyisobutyrate + NAD+ ⇌ (S)-Methylmalonate semialdehyde + NADH + H+  (cytoplasmic)
   Genes: EGW08863_1

6. (S)-Methylmalonate semialdehyde + CoA + NAD+ <=> Propanoyl-CoA + CO2 + NADH + H+, EC 1.2.1.27
   (S)-Methylmalonate semialdehyde + CoA + NAD+ ⇌ Propanoyl-CoA + CO2 + NADH + H+  (cytoplasmic)
   Genes: EGW01653_1

7. Propanoyl-CoA + Acetyl-CoA <=> CoA + 2-Methylacetoacetyl-CoA, EC 2.3.1.9, 2.3.1.16
   Propanoyl-CoA + Acetyl-CoA ⇌ 2-Methylacetoacetyl-CoA + CoA  (cytoplasmic)
   Genes: EGW00823_1 or EGV97950_1 or EGW05870_1 or EGW00828_1 or EGV95843_1 or EGW14186_1 or EGW05732_1 or EGW05870_1

8. (2S,3S)-3-Hydroxy-2-methylbutanoyl-CoA + NAD+ <=> 2-Methylacetoacetyl-CoA + NADH + H+
   (2S,3S)-3-Hydroxy-2-methylbutanoyl-CoA + NAD+ ⇌ 2-Methylacetoacetyl-CoA + NADH + H+  (cytoplasmic)

9. ATP + Propanoyl-CoA + HCO3- <=> ADP + Orthophosphate + (S)-Methylmalonyl-CoA
   Propanoyl-CoA + ATP + HCO3- ⇌ ADP + Orthophosphate + (S)-Methylmalonyl-CoA  (cytoplasmic)

10. (R)-Methylmalonyl-CoA <=> (S)-Methylmalonyl-CoA
   (R)-Methylmalonyl-CoA ⇌ (S)-Methylmalonyl-CoA  (cytoplasmic)

11. (S)-Methylmalonate semialdehyde + NAD+ + H2O <=> Methylmalonate + NADH + H+, EC 1.2.1.3
   (S)-Methylmalonate semialdehyde + NAD+ + H2O ⇌ NADH + Methylmalonate + H+  (cytoplasmic)
   Genes: EGW07431_1 or EGW14239_1 or EGW01286_1 or EGW06556_1 or I79_000170 or EGW04004_1 or EGW12364_1 or EGW02516_1 or EGW01285_1 or EGV92911_1 or EGW07916_1 or I79_000309 or EGW14282_1 or EGV93843_1 or EGW02517_1

12. Methylmalonate + Hydrogen peroxide <=> (S)-Methylmalonate semialdehyde + Oxygen + H2O, EC 1.2.3.1
   Hydrogen peroxide + Methylmalonate ⇌ Oxygen + (S)-Methylmalonate semialdehyde + H2O  (cytoplasmic)
   Genes: EGV99450_1 or EGV99451_1 or EGV92176_1 or EGW09293_1 or EGW11977_1 or EGW11978_1

13. (2S,3S)-3-Hydroxy-2-methylbutanoyl-CoA <=> 2-Methylbut-2-enoyl-CoA + H2O
   (2S,3S)-3-Hydroxy-2-methylbutanoyl-CoA ⇌ 2-Methylbut-2-enoyl-CoA + H2O  (cytoplasmic)

14. L-Isoleucine + 2-Oxoglutarate <=> (S)-3-Methyl-2-oxopentanoic acid + L-Glutamate, EC 2.6.1.42
   L-Isoleucine + 2-Oxoglutarate ⇌ (S)-3-Methyl-2-oxopentanoic acid + L-Glutamate  (cytoplasmic)
   Genes: EGV97865_1 or EGW03977_1

15. (S)-3-Methyl-2-oxopentanoic acid + Thiamin diphosphate <=> 2-Methyl-1-hydroxybutyl-ThPP + CO2
   Thiamin diphosphate + (S)-3-Methyl-2-oxopentanoic acid ⇌ 2-Methyl-1-hydroxybutyl-ThPP + CO2  (cytoplasmic)

16. 2-Methyl-1-hydroxybutyl-ThPP + Enzyme N6-(lipoyl)lysine <=> [Dihydrolipoyllysine-residue (2-methylpropanoyl)transferase] S-(2-methylbutanoyl)dihydrolipoyllysine + Thiamin diphosphate
   Enzyme N6-(lipoyl)lysine + 2-Methyl-1-hydroxybutyl-ThPP ⇌ [Dihydrolipoyllysine-residue (2-methylpropanoyl)transferase] S-(2-methylbutanoyl)dihydrolipoyllysine + Thiamin diphosphate  (cytoplasmic)

17. 3-Methyl-1-hydroxybutyl-ThPP + Enzyme N6-(lipoyl)lysine <=> [Dihydrolipoyllysine-residue (2-methylpropanoyl)transferase] S-(3-methylbutanoyl)dihydrolipoyllysine + Thiamin diphosphate
   Enzyme N6-(lipoyl)lysine + 3-Methyl-1-hydroxybutyl-ThPP ⇌ [Dihydrolipoyllysine-residue (2-methylpropanoyl)transferase] S-(3-methylbutanoyl)dihydrolipoyllysine + Thiamin diphosphate  (cytoplasmic)

18. 3-Methyl-2-oxobutanoic acid + Thiamin diphosphate <=> 2-Methyl-1-hydroxypropyl-ThPP + CO2
   Thiamin diphosphate + 3-Methyl-2-oxobutanoic acid ⇌ CO2 + 2-Methyl-1-hydroxypropyl-ThPP  (cytoplasmic)

19. 2-Methyl-1-hydroxypropyl-ThPP + Enzyme N6-(lipoyl)lysine <=> [Dihydrolipoyllysine-residue (2-methylpropanoyl)transferase] S-(2-methylpropanoyl)dihydrolipoyllysine + Thiamin diphosphate
   Enzyme N6-(lipoyl)lysine + 2-Methyl-1-hydroxypropyl-ThPP ⇌ [Dihydrolipoyllysine-residue (2-methylpropanoyl)transferase] S-(2-methylpropanoyl)dihydrolipoyllysine + Thiamin diphosphate  (cytoplasmic)

20. 4-Methyl-2-oxopentanoate + Thiamin diphosphate <=> 3-Methyl-1-hydroxybutyl-ThPP + CO2
   4-Methyl-2-oxopentanoate + Thiamin diphosphate ⇌ CO2 + 3-Methyl-1-hydroxybutyl-ThPP  (cytoplasmic)

21. L-Isoleucine + H2O + Oxygen <=> (S)-3-Methyl-2-oxopentanoic acid + Ammonia + Hydrogen peroxide, EC 1.4.3.2
   Oxygen + L-Isoleucine + H2O ⇌ Ammonia + Hydrogen peroxide + (S)-3-Methyl-2-oxopentanoic acid  (cytoplasmic)
   Genes: EGW08146_1 or EGW13431_1 or EGW15000_1 or EGW13432_1

22. L-Valine + 2-Oxoglutarate <=> 3-Methyl-2-oxobutanoic acid + L-Glutamate, EC 2.6.1.6, 2.6.1.42
   L-Valine + 2-Oxoglutarate ⇌ L-Glutamate + 3-Methyl-2-oxobutanoic acid  (cytoplasmic)
   Genes: EGV97865_1 or EGW03977_1

23. L-Leucine + 2-Oxoglutarate <=> 4-Methyl-2-oxopentanoate + L-Glutamate, EC 2.6.1.6, 2.6.1.42, 2.6.1.67
   L-Leucine + 2-Oxoglutarate ⇌ 4-Methyl-2-oxopentanoate + L-Glutamate  (cytoplasmic)
   Genes: EGW03977_1 or EGV97865_1

24. L-Valine + 2-Oxoglutarate <=> 3-Methyl-2-oxobutanoic acid + L-Glutamate, EC 2.6.1.42
   2-Oxoglutarate + L-Valine ⇌ L-Glutamate + 3-Methyl-2-oxobutanoic acid  (mitochondria)
   Genes: EGW03977_1 or EGV97865_1

25. 3-Methyl-2-oxobutanoic acid + Thiamin diphosphate <=> 2-Methyl-1-hydroxypropyl-ThPP + CO2, EC 1.2.4.4
   3-Methyl-2-oxobutanoic acid + Thiamin diphosphate ⇌ CO2 + 2-Methyl-1-hydroxypropyl-ThPP  (mitochondria)
   Genes: EGV95045_1 or EGV94949_1

26. 2-Methyl-1-hydroxypropyl-ThPP + Enzyme N6-(lipoyl)lysine <=> [Dihydrolipoyllysine-residue (2-methylpropanoyl)transferase] S-(2-methylpropanoyl)dihydrolipoyllysine + Thiamin diphosphate, EC 1.2.4.4
   Enzyme N6-(lipoyl)lysine + 2-Methyl-1-hydroxypropyl-ThPP ⇌ [Dihydrolipoyllysine-residue (2-methylpropanoyl)transferase] S-(2-methylpropanoyl)dihydrolipoyllysine + Thiamin diphosphate  (mitochondria)
   Genes: EGV95045_1 or EGV94949_1

27. 3-Methyl-1-hydroxybutyl-ThPP + Enzyme N6-(lipoyl)lysine <=> [Dihydrolipoyllysine-residue (2-methylpropanoyl)transferase] S-(3-methylbutanoyl)dihydrolipoyllysine + Thiamin diphosphate, EC 1.2.4.4
   3-Methyl-1-hydroxybutyl-ThPP + Enzyme N6-(lipoyl)lysine ⇌ [Dihydrolipoyllysine-residue (2-methylpropanoyl)transferase] S-(3-methylbutanoyl)dihydrolipoyllysine + Thiamin diphosphate  (mitochondria)
   Genes: EGV95045_1 or EGV94949_1

28. (S)-3-Methyl-2-oxopentanoic acid + Thiamin diphosphate <=> 2-Methyl-1-hydroxybutyl-ThPP + CO2, EC 1.2.4.4
   (S)-3-Methyl-2-oxopentanoic acid + Thiamin diphosphate ⇌ CO2 + 2-Methyl-1-hydroxybutyl-ThPP  (mitochondria)
   Genes: EGV95045_1 or EGV94949_1

29. 2-Methyl-1-hydroxybutyl-ThPP + Enzyme N6-(lipoyl)lysine <=> [Dihydrolipoyllysine-residue (2-methylpropanoyl)transferase] S-(2-methylbutanoyl)dihydrolipoyllysine + Thiamin diphosphate, EC 1.2.4.4
   Enzyme N6-(lipoyl)lysine + 2-Methyl-1-hydroxybutyl-ThPP ⇌ [Dihydrolipoyllysine-residue (2-methylpropanoyl)transferase] S-(2-methylbutanoyl)dihydrolipoyllysine + Thiamin diphosphate  (mitochondria)
   Genes: EGV94949_1 or EGV95045_1

30. 4-Methyl-2-oxopentanoate + Thiamin diphosphate <=> 3-Methyl-1-hydroxybutyl-ThPP + CO2, EC 1.2.4.4
   4-Methyl-2-oxopentanoate + Thiamin diphosphate ⇌ 3-Methyl-1-hydroxybutyl-ThPP + CO2  (mitochondria)
   Genes: EGV95045_1 or EGV94949_1

31. L-Leucine + 2-Oxoglutarate <=> 4-Methyl-2-oxopentanoate + L-Glutamate, EC 2.6.1.42
   L-Leucine + 2-Oxoglutarate ⇌ 4-Methyl-2-oxopentanoate + L-Glutamate  (mitochondria)
   Genes: EGV97865_1 or EGW03977_1

32. L-Isoleucine + 2-Oxoglutarate <=> (S)-3-Methyl-2-oxopentanoic acid + L-Glutamate, EC 2.6.1.42
   L-Isoleucine + 2-Oxoglutarate ⇌ (S)-3-Methyl-2-oxopentanoic acid + L-Glutamate  (mitochondria)
   Genes: EGV97865_1 or EGW03977_1

33. (S)-3-Hydroxy-3-methylglutaryl-CoA <=> 3-Methylglutaconyl-CoA + H2O
   (S)-3-Hydroxy-3-methylglutaryl-CoA ⇌ 3-Methylglutaconyl-CoA + H2O  (cytoplasmic)

34. ATP + 3-Methylcrotonyl-CoA + HCO3- <=> ADP + Orthophosphate + 3-Methylglutaconyl-CoA
   3-Methylcrotonyl-CoA + ATP + HCO3- ⇌ 3-Methylglutaconyl-CoA + ADP + Orthophosphate  (cytoplasmic)

35. L-Isoleucine + H2O + Oxygen <=> (S)-3-Methyl-2-oxopentanoic acid + Ammonia + Hydrogen peroxide, EC 1.4.3.2
   L-Isoleucine + H2O + Oxygen ⇌ Ammonia + (S)-3-Methyl-2-oxopentanoic acid + Hydrogen peroxide  (nuclear)
   Genes: EGW15000_1 or EGW13431_1 or EGW13432_1 or EGW08146_1

36. 3-Hydroxyisovaleryl-CoA <=> 3-Methylcrotonyl-CoA + H2O, EC 4.2.1.17
   3-Hydroxyisovaleryl-CoA ⇌ H2O + 3-Methylcrotonyl-CoA  (mitochondria)
   Genes: EGW10076_1 or EGW11463_1 or EGV95842_1 or EGV95900_1

37. 3-Methylbutanoyl-CoA + FAD <=> 3-Methylcrotonyl-CoA + FADH2, EC 1.3.8.7
   3-Methylbutanoyl-CoA + FAD ⇌ FADH2 + 3-Methylcrotonyl-CoA  (mitochondria)
   Genes: EGV93594_1 or EGW07432_1

38. ATP + 3-Methylcrotonyl-CoA + HCO3- <=> ADP + Orthophosphate + 3-Methylglutaconyl-CoA, EC 6.4.1.4
   ATP + HCO3- + 3-Methylcrotonyl-CoA ⇌ ADP + 3-Methylglutaconyl-CoA + Orthophosphate  (mitochondria)
   Genes: EGW04155_1

39. (S)-3-Hydroxy-3-methylglutaryl-CoA <=> 3-Methylglutaconyl-CoA + H2O, EC 4.2.1.18
   (S)-3-Hydroxy-3-methylglutaryl-CoA ⇌ H2O + 3-Methylglutaconyl-CoA  (mitochondria)
   Genes: EGV97949_1

40. (2S,3S)-3-Hydroxy-2-methylbutanoyl-CoA + NAD+ <=> 2-Methylacetoacetyl-CoA + NADH + H+, EC 1.1.1.35
   (2S,3S)-3-Hydroxy-2-methylbutanoyl-CoA + NAD+ ⇌ NADH + 2-Methylacetoacetyl-CoA + H+  (peroxisome)
   Genes: EGV91467_1 or EGV95842_1 or EGV95900_1 or EGW02330_1

41. Propanoyl-CoA + Acetyl-CoA <=> CoA + 2-Methylacetoacetyl-CoA, EC 2.3.1.16
   Propanoyl-CoA + Acetyl-CoA ⇌ 2-Methylacetoacetyl-CoA + CoA  (peroxisome)
   Genes: EGV97950_1 or EGW05870_1 or EGV95843_1 or EGW00823_1

42. (2S,3S)-3-Hydroxy-2-methylbutanoyl-CoA <=> 2-Methylbut-2-enoyl-CoA + H2O, EC 4.2.1.17
   (2S,3S)-3-Hydroxy-2-methylbutanoyl-CoA ⇌ H2O + 2-Methylbut-2-enoyl-CoA  (peroxisome)
   Genes: EGW10076_1 or EGV95842_1 or EGV95900_1 or EGW11463_1

43. (S)-Methylmalonate semialdehyde + NAD+ + H2O <=> Methylmalonate + NADH + H+, EC 1.2.1.3
   (S)-Methylmalonate semialdehyde + H2O + NAD+ ⇌ Methylmalonate + H+ + NADH  (mitochondria)
   Genes: EGW07916_1 or EGW12364_1 or EGW07431_1 or EGW06556_1 or I79_000309 or EGV92911_1 or EGW14282_1 or EGV93843_1 or EGW02517_1 or EGW01286_1 or EGW14239_1 or I79_000170 or EGW02516_1 or EGW04004_1 or EGW01285_1

44. L-Isoleucine + H2O + Oxygen <=> (S)-3-Methyl-2-oxopentanoic acid + Ammonia + Hydrogen peroxide, EC 1.4.3.2
   Oxygen + L-Isoleucine + H2O ⇌ Ammonia + (S)-3-Methyl-2-oxopentanoic acid + Hydrogen peroxide  (extracellular)
   Genes: EGW13432_1 or EGW15000_1 or EGW08146_1 or EGW13431_1

45. 3-Hydroxyisovaleryl-CoA <=> 3-Methylcrotonyl-CoA + H2O, EC 4.2.1.17
   3-Hydroxyisovaleryl-CoA ⇌ H2O + 3-Methylcrotonyl-CoA  (peroxisome)
   Genes: EGV95842_1 or EGW11463_1 or EGV95900_1 or EGW10076_1

46. (2S,3S)-3-Hydroxy-2-methylbutanoyl-CoA + NAD+ <=> 2-Methylacetoacetyl-CoA + NADH + H+, EC 1.1.1.178, 1.1.1.35
   NAD+ + (2S,3S)-3-Hydroxy-2-methylbutanoyl-CoA ⇌ 2-Methylacetoacetyl-CoA + H+ + NADH  (mitochondria)
   Genes: EGV95842_1 or EGV91467_1 or EGW02330_1 or EGW02330_1 or EGV95900_1

47. Propanoyl-CoA + Acetyl-CoA <=> CoA + 2-Methylacetoacetyl-CoA, EC 2.3.1.9
   Propanoyl-CoA + Acetyl-CoA ⇌ 2-Methylacetoacetyl-CoA + CoA  (mitochondria)
   Genes: EGW14186_1 or EGW05732_1 or EGW00828_1 or EGW05870_1

48. (2S,3S)-3-Hydroxy-2-methylbutanoyl-CoA <=> 2-Methylbut-2-enoyl-CoA + H2O, EC 4.2.1.17
   (2S,3S)-3-Hydroxy-2-methylbutanoyl-CoA ⇌ H2O + 2-Methylbut-2-enoyl-CoA  (mitochondria)
   Genes: EGV95900_1 or EGV95842_1 or EGW10076_1 or EGW11463_1

49. (S)-2-Methylbutanoyl-CoA + Acceptor <=> 2-Methylbut-2-enoyl-CoA + Reduced acceptor, EC 1.3.8.1, 1.3.8.7
   (S)-2-Methylbutanoyl-CoA + Acceptor ⇌ Reduced acceptor + 2-Methylbut-2-enoyl-CoA  (mitochondria)
   Genes: EGV93918_1 or EGW10501_1 or EGW07432_1 or EGW10595_1 or EGV93594_1 or EGW00611_1 or EGW14858_1 or I79_001096 or EGV93057_1

50. 2-Methylpropanoyl-CoA + Acceptor <=> 2-Methylprop-2-enoyl-CoA + Reduced acceptor, EC 1.3.8.1, 1.3.8.7
   2-Methylpropanoyl-CoA + Acceptor ⇌ 2-Methylprop-2-enoyl-CoA + Reduced acceptor  (mitochondria)
   Genes: I79_001096 or EGV93918_1 or EGV93057_1 or EGW00611_1 or EGW10595_1 or EGW07432_1 or EGV93594_1 or EGW10501_1 or EGW14858_1

51. 2-Methylprop-2-enoyl-CoA + H2O <=> (S)-3-Hydroxyisobutyryl-CoA, EC 4.2.1.17
   2-Methylprop-2-enoyl-CoA + H2O ⇌ (S)-3-Hydroxyisobutyryl-CoA  (mitochondria)
   Genes: EGV95900_1 or EGW11463_1 or EGW10076_1 or EGV95842_1

52. (R)-Methylmalonyl-CoA <=> Succinyl-CoA, EC 5.4.99.2
   (R)-Methylmalonyl-CoA ⇌ Succinyl-CoA  (mitochondria)
   Genes: EGW03092_1

53. (R)-Methylmalonyl-CoA <=> Succinyl-CoA
   (R)-Methylmalonyl-CoA ⇌ Succinyl-CoA  (cytoplasmic)

54. (S)-Methylmalonate semialdehyde + NAD+ + H2O <=> Methylmalonate + NADH + H+, EC 1.2.1.3
   NAD+ + H2O + (S)-Methylmalonate semialdehyde ⇌ NADH + Methylmalonate + H+  (peroxisome)
   Genes: EGW06556_1 or EGW01285_1 or EGW12364_1 or EGW04004_1 or I79_000309 or EGW14239_1 or EGW14282_1 or EGV93843_1 or EGW02517_1 or EGW01286_1 or EGW07431_1 or EGW02516_1 or EGV92911_1 or I79_000170 or EGW07916_1

55. 3-Hydroxyisovaleryl-CoA <=> 3-Methylcrotonyl-CoA + H2O
   3-Hydroxyisovaleryl-CoA ⇌ 3-Methylcrotonyl-CoA + H2O  (cytoplasmic)

56. 3-Methylbutanoyl-CoA + FAD <=> 3-Methylcrotonyl-CoA + FADH2, EC 1.3.8.4, 1.3.8.7
   FAD + 3-Methylbutanoyl-CoA ⇌ 3-Methylcrotonyl-CoA + FADH2  (cytoplasmic)
   Genes: EGW07432_1 or EGV93594_1

57. ATP + Propanoyl-CoA + HCO3- <=> ADP + Orthophosphate + (S)-Methylmalonyl-CoA, EC 6.4.1.3
   ATP + Propanoyl-CoA + HCO3- ⇌ ADP + (S)-Methylmalonyl-CoA + Orthophosphate  (mitochondria)
   Genes: EGV96704_1

58. (R)-Methylmalonyl-CoA <=> (S)-Methylmalonyl-CoA, EC 5.1.99.1
   (R)-Methylmalonyl-CoA ⇌ (S)-Methylmalonyl-CoA  (mitochondria)
   Genes: EGW00330_1

59. 2-Methylprop-2-enoyl-CoA + H2O <=> (S)-3-Hydroxyisobutyryl-CoA, EC 4.2.1.17
   H2O + 2-Methylprop-2-enoyl-CoA ⇌ (S)-3-Hydroxyisobutyryl-CoA  (peroxisome)
   Genes: EGV95900_1 or EGW11463_1 or EGV95842_1 or EGW10076_1

60. (S)-3-Methyl-2-oxopentanoic acid + Thiamin diphosphate <=> 2-Methyl-1-hydroxybutyl-ThPP + CO2, EC 1.2.4.4
   (S)-3-Methyl-2-oxopentanoic acid + Thiamin diphosphate ⇌ 2-Methyl-1-hydroxybutyl-ThPP + CO2  (vacuole)
   Genes: EGV94949_1 or EGV95045_1

61. 2-Methyl-1-hydroxybutyl-ThPP + Enzyme N6-(lipoyl)lysine <=> [Dihydrolipoyllysine-residue (2-methylpropanoyl)transferase] S-(2-methylbutanoyl)dihydrolipoyllysine + Thiamin diphosphate, EC 1.2.4.4
   2-Methyl-1-hydroxybutyl-ThPP + Enzyme N6-(lipoyl)lysine ⇌ Thiamin diphosphate + [Dihydrolipoyllysine-residue (2-methylpropanoyl)transferase] S-(2-methylbutanoyl)dihydrolipoyllysine  (vacuole)
   Genes: EGV95045_1 or EGV94949_1

62. 3-Methyl-2-oxobutanoic acid + Thiamin diphosphate <=> 2-Methyl-1-hydroxypropyl-ThPP + CO2, EC 1.2.4.4
   3-Methyl-2-oxobutanoic acid + Thiamin diphosphate ⇌ CO2 + 2-Methyl-1-hydroxypropyl-ThPP  (vacuole)
   Genes: EGV95045_1 or EGV94949_1

63. 2-Methyl-1-hydroxypropyl-ThPP + Enzyme N6-(lipoyl)lysine <=> [Dihydrolipoyllysine-residue (2-methylpropanoyl)transferase] S-(2-methylpropanoyl)dihydrolipoyllysine + Thiamin diphosphate, EC 1.2.4.4
   2-Methyl-1-hydroxypropyl-ThPP + Enzyme N6-(lipoyl)lysine ⇌ [Dihydrolipoyllysine-residue (2-methylpropanoyl)transferase] S-(2-methylpropanoyl)dihydrolipoyllysine + Thiamin diphosphate  (vacuole)
   Genes: EGV95045_1 or EGV94949_1

64. 3-Methyl-1-hydroxybutyl-ThPP + Enzyme N6-(lipoyl)lysine <=> [Dihydrolipoyllysine-residue (2-methylpropanoyl)transferase] S-(3-methylbutanoyl)dihydrolipoyllysine + Thiamin diphosphate, EC 1.2.4.4
   3-Methyl-1-hydroxybutyl-ThPP + Enzyme N6-(lipoyl)lysine ⇌ Thiamin diphosphate + [Dihydrolipoyllysine-residue (2-methylpropanoyl)transferase] S-(3-methylbutanoyl)dihydrolipoyllysine  (vacuole)
   Genes: EGV95045_1 or EGV94949_1

65. 4-Methyl-2-oxopentanoate + Thiamin diphosphate <=> 3-Methyl-1-hydroxybutyl-ThPP + CO2, EC 1.2.4.4
   4-Methyl-2-oxopentanoate + Thiamin diphosphate ⇌ 3-Methyl-1-hydroxybutyl-ThPP + CO2  (vacuole)
   Genes: EGV94949_1 or EGV95045_1

Genes: I79_001096, EGW10501_1, EGW00611_1, EGW10595_1, EGV93594_1, EGW07432_1, EGW14858_1, EGV93057_1, EGV93918_1, EGV97865_1, EGW03977_1, EGV95045_1, EGV94949_1, EGW08863_1, EGW15000_1, EGW13431_1, EGW13432_1, EGW08146_1, EGW14481_1, EGW01653_1, EGW07431_1, EGW14239_1, EGW01286_1, EGW06556_1, I79_000170, EGW04004_1, EGW12364_1, EGW02516_1, EGW01285_1, EGV92911_1, EGW07916_1, I79_000309, EGW14282_1, EGV93843_1, EGW02517_1, EGW10076_1, EGW11463_1, EGV95842_1, EGV95900_1, EGV91467_1, EGW02330_1, EGW00823_1, EGV97950_1, EGW05870_1, EGW00828_1, EGV95843_1, EGW14186_1, EGW05732_1, EGW03092_1, EGV99450_1, EGV99451_1, EGV92176_1, EGW09293_1, EGW11977_1, EGW11978_1, EGV97949_1, EGW04155_1, EGV96704_1, EGW00330_1